Organism: Mus musculus
Category: Metabolic

Summary
A triglyceride (TG, triacylglycerol, TAG, or triacylglyceride) is an ester derived from glycerol and three fatty acids. Triglycerides are the main constituents of body fat in humans and other animals, as well as vegetable fat. They are also present in the blood to enable the bidirectional transference of adipose fat and blood glucose from the liver, and are a major component of human skin oils (Wikipedia). De novo biosynthesis of triglycerides is also known as the phosphatidic acid pathway, and it is mainly associated with the liver and adipose tissue. All membrane-localized enzymes are coloured dark green in the image. First, dihydroxyacetone phosphate (or glycerone phosphate) from glycolysis is used by the cytosolic enzyme glycerol-3-phosphate dehydrogenase [NAD(+)] to synthesize sn-glycerol 3-phosphate. Second, the mitochondrial outer membrane enzyme glycerol-3-phosphate acyltransferase esterifies an acyl-group to the sn-1 position of sn-glycerol 3-phosphate to form 1-acyl-sn-glycerol 3-phosphate (lysophosphatidic acid or LPA). The next three steps are localized to the endoplasmic reticulum membrane. The enzyme 1-acyl-sn-glycerol-3-phosphate acyltransferase converts LPA into phosphatidic acid (1,2-diacyl-sn-glycerol 3-phosphate) by esterifying an acyl-group to the sn-2 position of the glycerol backbone. Next, magnesium-dependent phosphatidate phosphatase catalyzes the conversion of phosphatidic acid into diacylglycerol. Last, the enzyme diacylglycerol O-acyltransferase synthesizes triacylglycerol from diacylglycerol and a fatty acyl-CoA.

Proteins
Diacylglycerol O-acyltransferase 1 (Dgat1, Q9Z2A7); Glycerol-3-phosphate acyltransferase 1, mitochondrial (Gpam, Q61586); Phosphatidate phosphatase LPIN1 (Lpin1, Q91ZP3); 1-acyl-sn-glycerol-3-phosphate acyltransferase beta (Agpat2, Q8K3K7); Glycerol-3-phosphate dehydrogenase [NAD(+)], cytoplasmic (Gpd1, P13707)

Metabolites
Clupanodonoyl-CoA; Coenzyme A; DG(18:2(9Z,12Z)/20:2(11Z,14Z)/0:0); Dihydroxyacetone phosphate; Eicosadienoyl-CoA; Glycerol 3-phosphate; Hydrogen Ion; LPA(18:2(9Z,12Z)/0:0); Linoleoyl-CoA; NAD; NADH; PA(18:2(9Z,12Z)/20:2(11Z,14Z)); Phosphate; TG(18:2(9Z,12Z)/20:2(11Z,14Z)/22:5(7Z,10Z,13Z,16Z,19Z)); Water

Steps
1. NADH + Dihydroxyacetone phosphate + Hydrogen Ion => NAD + Glycerol 3-phosphate; catalyst: Glycerol-3-phosphate dehydrogenase [NAD(+)], cytoplasmic (Gpd1)
2. Linoleoyl-CoA + Glycerol 3-phosphate => Coenzyme A + LPA(18:2(9Z,12Z)/0:0); catalyst: Glycerol-3-phosphate acyltransferase 1, mitochondrial (Gpam)
3. Transport: LPA(18:2(9Z,12Z)/0:0) [Mitochondrial Outer Membrane] => LPA(18:2(9Z,12Z)/0:0) [Endoplasmic Reticulum Membrane]
4. LPA(18:2(9Z,12Z)/0:0) + Eicosadienoyl-CoA => Coenzyme A + PA(18:2(9Z,12Z)/20:2(11Z,14Z)); catalyst: 1-acyl-sn-glycerol-3-phosphate acyltransferase beta (Agpat2)
5. Water + PA(18:2(9Z,12Z)/20:2(11Z,14Z)) => Phosphate + DG(18:2(9Z,12Z)/20:2(11Z,14Z)/0:0); catalyst: Phosphatidate phosphatase LPIN1 (Lpin1)
6. Clupanodonoyl-CoA + DG(18:2(9Z,12Z)/20:2(11Z,14Z)/0:0) => Coenzyme A + TG(18:2(9Z,12Z)/20:2(11Z,14Z)/22:5(7Z,10Z,13Z,16Z,19Z)); catalyst: Diacylglycerol O-acyltransferase 1 (Dgat1)

Linked pathways
Glycolysis via Dihydroxyacetone phosphate

Pathway: De Novo Triacylglycerol Biosynthesis TG(18:2(9Z,12Z)/20:2(11Z,14Z)/22:5(7Z,10Z,13Z,16Z,19Z)) (SMP0066748, PW067758)